One subsystem of BPE_RA8 (Devlin-Moyer/macaw), a genome-scale metabolic model of an organism or community that the file does not name: 7 reactions and 7 genes.

1. triosephosphate isomerase;triose-phosphate isomerase;D-glyceraldehyde-3-phosphate aldose-ketose-isomerase;triose phosphate isomerase, EC 5.3.1.1
   D-glyceraldehyde 3-phosphate ⇌ glycerone phosphate  (system)
   Genes: BP0801

2. carbonate dehydratase;beta-carbonic anhydrase, EC 4.2.1.1
   hydrogencarbonate + H+ ⇌ CO2 + H2O  (system)
   Genes: BP3425
   Evidence: PMID 2433278

3. phosphoglucose isomerase;glucose-6-phosphate isomerase;Glucose-6-phosphate isomerase;glucose 6-phosphate isomerase;phosphohexose isomerase, EC 5.3.1.9
   D-glucose-6-phosphate ⇌ beta-D-fructofuranose 6-phosphate  (system)
   Genes: BP3142

4. enolase;phosphoglycerate enolase;phosphopyruvate hydratase, EC 4.2.1.11
   2-phospho-D-glycerate ⇌ phosphoenolpyruvate + H2O  (system)
   Genes: BP2386

5. phosphoenolpyruvate carboxylase, EC 4.1.1.31
   hydrogencarbonate + phosphoenolpyruvate → oxaloacetate + phosphate  (system)
   Genes: BP0215

6. pyruvate kinase, EC 2.7.1.40
   ADP + phosphoenolpyruvate + H+ → ATP + pyruvate  (system)
   Genes: BP3333

7. pyruvate carboxylase, EC 6.4.1.1
   ATP + hydrogencarbonate + pyruvate → ADP + oxaloacetate + H+ + phosphate  (system)
   Genes: BP0889

Subsystem: gluconeogenesis II (Methanobacterium thermoautotrophicum)